Sulfur cycle - Thalassotalea sp. PS06
KEGG pathway thap01320
Organism: Thalassotalea sp. PS06 (Prokaryotes > Bacteria > other Gammaproteobacteria > Thalassotalea)
The steps and any description are KEGG's general ones. This genome's genes are matched to them by orthology.
Class: Pathway map

Assimilatory sulfate reduction, sulfate => H2S (module M00176, complete in this genome)
Step 1: Sulfate => Adenylyl sulfate. ATP + Sulfate <=> Diphosphate + Adenylyl sulfate (R00529, EC 2.7.7.4). Catalysed by sulfate adenylyltransferase subunit 1: cysN (FNC98_04310); sulfate adenylyltransferase subunit 2: cysD (FNC98_04305).
Step 2: Adenylyl sulfate => 3'-Phosphoadenylyl sulfate. ATP + Adenylyl sulfate <=> ADP + 3'-Phosphoadenylyl sulfate (R00509, EC 2.7.1.25). Catalysed by adenylylsulfate kinase: cysC (FNC98_04320).
Step 3: 3'-Phosphoadenylyl sulfate => Sulfite. Thioredoxin + 3'-Phosphoadenylyl sulfate <=> Thioredoxin disulfide + Sulfite + Adenosine 3',5'-bisphosphate (R02021, EC 1.8.4.8). Catalysed by phosphoadenosine phosphosulfate reductase: FNC98_02050.
Step 4: Sulfite => Hydrogen sulfide. Hydrogen sulfide + 3 NADP+ + 3 H2O <=> Sulfite + 3 NADPH + 3 H+ (R00858, EC 1.8.1.2). Catalysed by sulfite reductase (NADPH) flavoprotein alpha-component: FNC98_02040; sulfite reductase (NADPH) hemoprotein beta-component: cysI (FNC98_02045).

Further reactions
  Hydrogen sulfide => L-Cysteine. O-Acetyl-L-serine + Hydrogen sulfide <=> L-Cysteine + Acetate (R00897, EC 2.5.1.47). Catalysed by cysteine synthase: cysK (FNC98_06750), cysK (FNC98_15825).

Modules complete in this genome
  Cysteine biosynthesis, serine => cysteine (M00021)
  Assimilatory sulfate reduction, sulfate => H2S (M00176)
